Ubiquinone and other terpenoid-quinone biosynthesis in Enterococcus faecalis RM3817
Subsystem of AGORA2 Enterococcus faecalis RM3817, a genome-scale metabolic model of Enterococcus faecalis RM3817, version 2.01. It holds 24 reactions and 11 genes.

reaction | equation | compartment | EC | gene rule | PMID
CHRPL: Chorismate pyruvate lyase | chorismate → 4-hydroxybenzoate + Pyruvate | cytosol | 4.1.3.40 | - | -
HBZOPT: Hydroxybenzoate octaprenyltransferase | 4-hydroxybenzoate + all-trans-Octaprenyl diphosphate → 3-Octaprenyl-4-hydroxybenzoate + Diphosphate | cytosol | 2.5.1.39 | - | -
OPHBDC: Octaprenyl-hydroxybenzoate decarboxylase | 3-Octaprenyl-4-hydroxybenzoate + proton → 2-Octaprenylphenol + Carbon dioxide | cytosol | 4.1.1.- | - | -
OPHHX3: 2-Octaprenylphenol hydroxylase (anaerobic) | 2-Octaprenylphenol + 2 ATP + 3 Water + Nicotinamide adenine dinucleotide → 2-Octaprenyl-6-hydroxyphenol + 2 ADP + 3 proton + Nicotinamide adenine dinucleotide - reduced + 2 hydrogenphosphate | cytosol | - | - | -
OHPHM: 2-octaprenyl-6-hydroxyphenol methylase | 2-Octaprenyl-6-hydroxyphenol + S-Adenosyl-L-methionine → 2-Octaprenyl-6-methoxyphenol + S-Adenosyl-L-homocysteine + proton | cytosol | 2.1.1.222, 2.1.1.64 | - | -
OMPHHX3: 2-octaprenyl-6-methoxyphenol hydroxylase (anaerobic) | 2-Octaprenyl-6-methoxyphenol + 2 ATP + 3 Water + Nicotinamide adenine dinucleotide → 2-Octaprenyl-6-methoxy-1,4-benzoquinol + 2 ADP + 3 proton + Nicotinamide adenine dinucleotide - reduced + 2 hydrogenphosphate | cytosol | 1.14.13.- | - | -
OMBZLM: 2-Octaprenyl-6-methoxy-benzoquinol methylase | 2-Octaprenyl-6-methoxy-1,4-benzoquinol + S-Adenosyl-L-methionine → 2-Octaprenyl-3-methyl-6-methoxy- 1,4-benzoquinol + S-Adenosyl-L-homocysteine + proton | cytosol | 2.1.1.201 | - | -
OMMBLHX3: 2-Octaprenyl-3-methyl-6-methoxy-1,4-benzoquinol hydroxylase (anaerobic) | 2-Octaprenyl-3-methyl-6-methoxy- 1,4-benzoquinol + 2 ATP + 3 Water + Nicotinamide adenine dinucleotide → 2-Octaprenyl-3-methyl-5-hydroxy-6-methoxy-1,4-benzoquinol + 2 ADP + 3 proton + Nicotinamide adenine dinucleotide - reduced + 2 hydrogenphosphate | cytosol | 1.14.13.- | - | -
DMQMT: 3-Dimethylubiquinonol 3-methyltransferase | 2-Octaprenyl-3-methyl-5-hydroxy-6-methoxy-1,4-benzoquinol + S-Adenosyl-L-methionine → S-Adenosyl-L-homocysteine + proton + Ubiquinol-8 | cytosol | 2.1.1.64 | - | -
AMMQT72: S-adenosylmethione,2-demthylmenaquinone methyltransferase (menaquinone 7) | S-Adenosyl-L-homocysteine + Menaquinol 7 + Nicotinamide adenine dinucleotide phosphate → 2-Demethylmenaquinone 7 + S-Adenosyl-L-methionine + Nicotinamide adenine dinucleotide phosphate - reduced | cytosol | - | - | -
DHNAOT7: 1,4-dihydroxy-2-naphthoate polyprenyltransferase | 2-Demethylmenaquinone 7 + Carbon dioxide + Nicotinamide adenine dinucleotide - reduced + Diphosphate → 1,4-Dihydroxy-2-naphthoate + all-trans-Heptaprenyl diphosphate + Nicotinamide adenine dinucleotide | cytosol | 2.5.1.74 | - | -
DHNAOT: 1,4-dihydroxy-2-naphthoate octaprenyltransferase | 1,4-Dihydroxy-2-naphthoate + all-trans-Octaprenyl diphosphate → 2-Demethylmenaquinone 8 + Carbon dioxide + proton + Diphosphate | cytosol | - | 1158674.3.1546.peg or 1158674.3.2522.peg | -
AMMQT8r: S-adenosylmethione:2-demthylmenaquinone methyltransferase (menaquinone 8) | 2-Demethylmenaquinone 8 + S-Adenosyl-L-methionine ⇌ S-Adenosyl-L-homocysteine + proton + Menaquinone 8 | cytosol | - | - | -
DHNAOT4: 1,4-dihydroxy-2-naphthoate octaprenyltransferase | 1,4-Dihydroxy-2-naphthoate + proton + all-trans-Octaprenyl diphosphate → 2-Demethylmenaquinol 8 + Carbon dioxide + Diphosphate | cytosol | 2.5.1.74 | - | -
AMMQLT8: S-adenosylmethione:2-demthylmenaquinole methyltransferase (menaquinone 8) | 2-Demethylmenaquinol 8 + S-Adenosyl-L-methionine → S-Adenosyl-L-homocysteine + proton + Menaquinol 8 | cytosol | 2.1.1.163 | - | -
2S6HCC: 2 succinyl 6 hydroxy 2 4 cyclohexadiene 1 carboxylate synthase | 2-Oxoglutarate + proton + Isochorismate ⇌ 2-Succinyl-6-hydroxy-2,4-cyclohexadiene-1-carboxylate + Carbon dioxide + Pyruvate | cytosol | 4.2.99.20, 2.2.1.9 | - | -
SUCBZS: O-succinylbenzoate-CoA synthase | 2-Succinyl-6-hydroxy-2,4-cyclohexadiene-1-carboxylate → Water + o-Succinylbenzoate | cytosol | 4.2.1.- | 1158674.3.122.peg or 1158674.3.517.peg | -
SUCBZL: o-succinylbenzoate-CoA ligase | ATP + Coenzyme A + o-Succinylbenzoate → AMP + Diphosphate + O-Succinylbenzoyl-CoA | cytosol | 6.2.1.26 | 1158674.3.118.peg | -
DHNAS: 1,4-dihydroxy-2-naphthoyl-CoA synthase | proton + O-Succinylbenzoyl-CoA → 1,4-Dihydroxy-2-naphthoyl-CoA + Water | cytosol | - | UO7_RS04225 | -
NCOAH: 1,4-dihydroxy-2-naphthoyl-CoA hydrolase | 1,4-Dihydroxy-2-naphthoyl-CoA + Water → Coenzyme A + 1,4-Dihydroxy-2-naphthoate + proton | cytosol | - | 1158674.3.116.peg | -
NPHS: naphthoate synthase | O-Succinylbenzoyl-CoA → Coenzyme A + 1,4-Dihydroxy-2-naphthoate | cytosol | 4.1.3.36 | 1158674.3.117.peg | -
ICHORS: isochorismate synthase | chorismate ⇌ Isochorismate | cytosol | 5.4.99.6 | 1158674.3.119.peg | -
SEPHCHS: 2-succinyl-5-enolpyruvyl-6-hydroxy-3-cyclohexene-1-carboxylic-acid synthase | 2-Oxoglutarate + proton + Isochorismate → 2-Succinyl-5-enolpyruvyl-6-hydroxy-3-cyclohexene-1-carboxylate + Carbon dioxide | cytosol | 2.2.1.9 | 1158674.3.120.peg | -
SHCHCS3: 2-succinyl-6-hydroxy-2,4-cyclohexadiene-1-carboxylate synthase | 2-Succinyl-5-enolpyruvyl-6-hydroxy-3-cyclohexene-1-carboxylate → 2-Succinyl-6-hydroxy-2,4-cyclohexadiene-1-carboxylate + Pyruvate | cytosol | 4.2.99.20 | 1158674.3.121.peg | -